Lactobacillus plantarum strain TMW 1.25 (Tjmoutinho/Lactobacillus): Arginine and proline metabolism
Organism: Lactiplantibacillus plantarum
21 reactions and 17 genes.
The model file names no subsystems; reactions are grouped by the subsystem or pathway that their identifiers have in BiGG, VMH, KEGG or MetaCyc, so a group may be only a fragment of its pathway.

reaction | equation | compartment | EC | gene rule | PMID
Creatinine iminohydrolase | H2O + H+ + Creatinine <=> NH3 + N-Methylhydantoin | cytosol | 3.5.4.1, 3.5.4.21 | 1590_._469_._peg_._1207 | -
1-Pyrroline-4-hydroxy-2-carboxylate aminohydrolase (decyclizing) | NH3 + 2,5-Dioxopentanoate => H2O + H+ + 1-Pyrroline-4-hydroxy-2-carboxylate | cytosol | 3.5.4.22 | 1590_._469_._peg_._1205 | -
gamma-glutamyl-gamma aminobutyric acid dehydrogenase | H2O + NADP + gamma-glutamyl-gamma-butyraldehyde => NADPH + 2 H+ + gamma-Glutamyl-GABA | cytosol | 1.2.1.- | 1590_._469_._peg_._2216 | -
N2-Acetyl-L-ornithine:2-oxoglutarate aminotransferase | 2-Oxoglutarate + N-Acetylornithine <=> L-Glutamate + 2-Acetamido-5-oxopentanoate | cytosol | 2.6.1.11 | 1590_._469_._peg_._478 | -
ATP:L-glutamate 5-phosphotransferase | ATP + L-Glutamate <=> ADP + L-Glutamyl 5-phosphate | cytosol | 2.7.2.11 | 1590_._469_._peg_._14 | -
L-glutamate-5-semialdehyde:NADP+ 5-oxidoreductase (phosphorylating) | NADPH + H+ + L-Glutamyl 5-phosphate => NADP + Phosphate + L-Glutamate5-semialdehyde | cytosol | 1.2.1.41 | 1590_._469_._peg_._15 | -
L-glutamate 5-semialdehyde dehydratase (spontaneous) | L-Glutamate5-semialdehyde => H2O + H+ + 1-Pyrroline-5-carboxylate | cytosol | - | - | -
L-Proline:NADP+ 5-oxidoreductase | NADP + L-Proline <=> NADPH + 2 H+ + 1-Pyrroline-5-carboxylate | cytosol | 1.5.1.2 | 1590_._469_._peg_._507 | -
L-Proline:NAD+ 5-oxidoreductase | NAD + L-Proline <=> NADH + 2 H+ + 1-Pyrroline-5-carboxylate | cytosol | 1.5.1.2 | 1590_._469_._peg_._507 | -
Acetyl-CoA:L-glutamate N-acetyltransferase | Acetyl-CoA + L-Glutamate => CoA + H+ + N-Acetyl-L-glutamate | cytosol | 2.3.1.1 | 1590_._469_._peg_._476 | -
N2-Acetyl-L-ornithine:L-glutamate N-acetyltransferase | L-Glutamate + N-Acetylornithine <=> Ornithine + N-Acetyl-L-glutamate | cytosol | 2.3.1.35 | 1590_._469_._peg_._476 | -
L-ornithine carboxy-lyase (putrescine-forming) | Ornithine + H+ => CO2 + Putrescine | cytosol | 4.1.1.17 | 1590_._469_._peg_._1438 | -
L-Arginine:4-aminobutanoate amidinotransferase | L-Arginine + GABA <=> Ornithine + 4-Guanidinobutanoate | cytosol | 2.1.4.1 | 1590_._469_._peg_._3009 | -
Carbamoyl-phosphate:L-ornithine carbamoyltransferase | Ornithine + Carbamoylphosphate => Phosphate + H+ + Citrulline | cytosol | 2.1.3.3 | 1590_._469_._peg_._479 | -
ATP:N-acetyl-L-glutamate 5-phosphotransferase | ATP + N-Acetyl-L-glutamate <=> ADP + n-acetylglutamyl-phosphate | cytosol | 2.7.2.8 | 1590_._469_._peg_._477 or 1590_._469_._peg_._477 | -
N-acetyl-L-glutamate-5-semialdehyde:NADP+ 5-oxidoreductase (phosphrylating) | NADPH + H+ + n-acetylglutamyl-phosphate => NADP + Phosphate + 2-Acetamido-5-oxopentanoate | cytosol | 1.2.1.38 | 1590_._469_._peg_._475 | -
4-Guanidinobutanamide amidohydrolase | H2O + 4-Guanidinobutanamide => NH3 + 4-Guanidinobutanoate | cytosol | 3.5.1.4 | 1590_._469_._peg_._385 | -
carbamoyl-phosphate:N2-acetyl-L-ornithine carbamoyltransferase | Carbamoylphosphate + N-Acetylornithine => Phosphate + H+ + N-Acetyl-L-citrulline | cytosol | 2.1.3.9 | 1590_._469_._peg_._3008 or 1590_._469_._peg_._920 | -
4-Aminobutyraldehyde:NAD+ oxidoreductase | H2O + NADP + 4-Aminobutanal => NADPH + 2 H+ + GABA | cytosol | 1.2.1.3 | 1590_._469_._peg_._41 | -
4-aminobutanal:NAD+ 1-oxidoreductase | H2O + NAD + 4-Aminobutanal => NADH + 2 H+ + GABA | cytosol | 1.2.1.-, 1.2.1.19, 1.2.1.3 | 1590_._469_._peg_._41 or 1590_._469_._peg_._2216 | -
rxn05126 | H2O + NAD + gamma-glutamyl-gamma-butyraldehyde => NADH + 2 H+ + gamma-Glutamyl-GABA | cytosol | 1.2.1.- | 1590_._469_._peg_._2216 | -

Genes: 1590_._469_._peg_._14, 1590_._469_._peg_._476, 1590_._469_._peg_._1207, 1590_._469_._peg_._1438, 1590_._469_._peg_._1205, 1590_._469_._peg_._2216, 1590_._469_._peg_._478, 1590_._469_._peg_._385, 1590_._469_._peg_._477, 1590_._469_._peg_._507, 1590_._469_._peg_._3008, 1590_._469_._peg_._920, 1590_._469_._peg_._3009, 1590_._469_._peg_._41, 1590_._469_._peg_._15, 1590_._469_._peg_._475, 1590_._469_._peg_._479